Reactions with no subsystem in an organism or community that the file does not name (part 75 of 106)
Subsystem of modelKMX_PH20 (edkerk/pcSecYeastSpecies), a genome-scale metabolic model of an organism or community that the file does not name. It holds 17129 reactions and 738 genes.

15135. r_KLMA_30357_peptide_translation
   695 ATP + 1390 H2O + 695 GTP + 24 Val-tRNA(Val) + 25 Ile-tRNA(Ile) + 40 Leu-tRNA(Leu) + 3 Trp-tRNA(Trp) + 6 Met-tRNA(Met) + 4 Cys-tRNA(Cys) + 4 His-tRNA(His) + 13 Tyr-tRNA(Tyr) + 29 Ala-tRNA(Ala) + 18 Asn-tRNA(Asn) + 8 Gln-tRNA(Gln) + 22 Gly-tRNA(Gly) + 31 Lys-tRNA(Lys) + 15 Phe-tRNA(Phe) + 11 Pro-tRNA(Pro) + 30 Ser-tRNA(Ser) + 23 Thr-tRNA(Thr) + 10 Asp-tRNA(Asp) + 14 s_0428 + 17 s_0748 => 1390 H+ + 695 ADP + 1390 phosphate + 695 GDP + 24 tRNA(Val), cytoplasmic + 25 tRNA(Ile), cytoplasmic + 40 tRNA(Leu), cytoplasmic + 3 tRNA(Trp), cytoplasmic + 6 tRNA(Met), cytoplasmic + 4 tRNA(Cys), cytoplasmic + 4 tRNA(His), cytoplasmic + 13 tRNA(Tyr), cytoplasmic + 29 tRNA(Ala), cytoplasmic + 18 tRNA(Asn), cytoplasmic + 8 tRNA(Gln), cytoplasmic + 22 tRNA(Gly), cytoplasmic + 31 tRNA(Lys), cytoplasmic + 15 tRNA(Phe), cytoplasmic + 11 tRNA(Pro), cytoplasmic + 30 tRNA(Ser), cytoplasmic + 23 tRNA(Thr), cytoplasmic + 10 tRNA(Asp), cytoplasmic + KLMA 30357 peptide + 14 s_1583 + 17 s_1591  (cytoplasm)

15136. r_KLMA_30365_peptide_translation
   689 ATP + 1378 H2O + 689 GTP + 23 Val-tRNA(Val) + 25 Ile-tRNA(Ile) + 31 Leu-tRNA(Leu) + 2 Trp-tRNA(Trp) + 5 Met-tRNA(Met) + 2 Cys-tRNA(Cys) + 4 His-tRNA(His) + 14 Tyr-tRNA(Tyr) + 25 Ala-tRNA(Ala) + 13 Asn-tRNA(Asn) + 8 Gln-tRNA(Gln) + 26 Gly-tRNA(Gly) + 30 Lys-tRNA(Lys) + 17 Phe-tRNA(Phe) + 19 Pro-tRNA(Pro) + 24 Ser-tRNA(Ser) + 12 Thr-tRNA(Thr) + 24 Asp-tRNA(Asp) + 14 s_0428 + 26 s_0748 => 1378 H+ + 689 ADP + 1378 phosphate + 689 GDP + 23 tRNA(Val), cytoplasmic + 25 tRNA(Ile), cytoplasmic + 31 tRNA(Leu), cytoplasmic + 2 tRNA(Trp), cytoplasmic + 5 tRNA(Met), cytoplasmic + 2 tRNA(Cys), cytoplasmic + 4 tRNA(His), cytoplasmic + 14 tRNA(Tyr), cytoplasmic + 25 tRNA(Ala), cytoplasmic + 13 tRNA(Asn), cytoplasmic + 8 tRNA(Gln), cytoplasmic + 26 tRNA(Gly), cytoplasmic + 30 tRNA(Lys), cytoplasmic + 17 tRNA(Phe), cytoplasmic + 19 tRNA(Pro), cytoplasmic + 24 tRNA(Ser), cytoplasmic + 12 tRNA(Thr), cytoplasmic + 24 tRNA(Asp), cytoplasmic + KLMA 30365 peptide + 14 s_1583 + 26 s_1591  (cytoplasm)

15137. r_KLMA_30370_peptide_translation
   1405 ATP + 2810 H2O + 1405 GTP + 49 Val-tRNA(Val) + 39 Ile-tRNA(Ile) + 62 Leu-tRNA(Leu) + 9 Trp-tRNA(Trp) + 22 Met-tRNA(Met) + 6 Cys-tRNA(Cys) + 19 His-tRNA(His) + 30 Tyr-tRNA(Tyr) + 50 Ala-tRNA(Ala) + 39 Asn-tRNA(Asn) + 20 Gln-tRNA(Gln) + 43 Gly-tRNA(Gly) + 42 Lys-tRNA(Lys) + 35 Phe-tRNA(Phe) + 31 Pro-tRNA(Pro) + 31 Ser-tRNA(Ser) + 33 Thr-tRNA(Thr) + 52 Asp-tRNA(Asp) + 44 s_0428 + 46 s_0748 => 2810 H+ + 1405 ADP + 2810 phosphate + 1405 GDP + 49 tRNA(Val), cytoplasmic + 39 tRNA(Ile), cytoplasmic + 62 tRNA(Leu), cytoplasmic + 9 tRNA(Trp), cytoplasmic + 22 tRNA(Met), cytoplasmic + 6 tRNA(Cys), cytoplasmic + 19 tRNA(His), cytoplasmic + 30 tRNA(Tyr), cytoplasmic + 50 tRNA(Ala), cytoplasmic + 39 tRNA(Asn), cytoplasmic + 20 tRNA(Gln), cytoplasmic + 43 tRNA(Gly), cytoplasmic + 42 tRNA(Lys), cytoplasmic + 35 tRNA(Phe), cytoplasmic + 31 tRNA(Pro), cytoplasmic + 31 tRNA(Ser), cytoplasmic + 33 tRNA(Thr), cytoplasmic + 52 tRNA(Asp), cytoplasmic + KLMA 30370 peptide + 44 s_1583 + 46 s_1591  (cytoplasm)

15138. r_KLMA_30378_peptide_translation
   1533 ATP + 3066 H2O + 1533 GTP + 56 Val-tRNA(Val) + 57 Ile-tRNA(Ile) + 72 Leu-tRNA(Leu) + 20 Trp-tRNA(Trp) + 21 Met-tRNA(Met) + 4 Cys-tRNA(Cys) + 13 His-tRNA(His) + 42 Tyr-tRNA(Tyr) + 62 Ala-tRNA(Ala) + 21 Asn-tRNA(Asn) + 15 Gln-tRNA(Gln) + 48 Gly-tRNA(Gly) + 42 Lys-tRNA(Lys) + 56 Phe-tRNA(Phe) + 26 Pro-tRNA(Pro) + 66 Ser-tRNA(Ser) + 42 Thr-tRNA(Thr) + 41 Asp-tRNA(Asp) + 28 s_0428 + 34 s_0748 => 3066 H+ + 1533 ADP + 3066 phosphate + 1533 GDP + 56 tRNA(Val), cytoplasmic + 57 tRNA(Ile), cytoplasmic + 72 tRNA(Leu), cytoplasmic + 20 tRNA(Trp), cytoplasmic + 21 tRNA(Met), cytoplasmic + 4 tRNA(Cys), cytoplasmic + 13 tRNA(His), cytoplasmic + 42 tRNA(Tyr), cytoplasmic + 62 tRNA(Ala), cytoplasmic + 21 tRNA(Asn), cytoplasmic + 15 tRNA(Gln), cytoplasmic + 48 tRNA(Gly), cytoplasmic + 42 tRNA(Lys), cytoplasmic + 56 tRNA(Phe), cytoplasmic + 26 tRNA(Pro), cytoplasmic + 66 tRNA(Ser), cytoplasmic + 42 tRNA(Thr), cytoplasmic + 41 tRNA(Asp), cytoplasmic + KLMA 30378 peptide + 28 s_1583 + 34 s_1591  (cytoplasm)

15139. r_KLMA_30398_peptide_translation
   499 ATP + 998 H2O + 499 GTP + 25 Val-tRNA(Val) + 9 Ile-tRNA(Ile) + 24 Leu-tRNA(Leu) + 5 Trp-tRNA(Trp) + 3 Met-tRNA(Met) + 3 Cys-tRNA(Cys) + 4 His-tRNA(His) + 8 Tyr-tRNA(Tyr) + 21 Ala-tRNA(Ala) + 8 Asn-tRNA(Asn) + 4 Gln-tRNA(Gln) + 14 Gly-tRNA(Gly) + 17 Lys-tRNA(Lys) + 6 Phe-tRNA(Phe) + 11 Pro-tRNA(Pro) + 17 Ser-tRNA(Ser) + 23 Thr-tRNA(Thr) + 22 Asp-tRNA(Asp) + 9 s_0428 + 16 s_0748 => 998 H+ + 499 ADP + 998 phosphate + 499 GDP + 25 tRNA(Val), cytoplasmic + 9 tRNA(Ile), cytoplasmic + 24 tRNA(Leu), cytoplasmic + 5 tRNA(Trp), cytoplasmic + 3 tRNA(Met), cytoplasmic + 3 tRNA(Cys), cytoplasmic + 4 tRNA(His), cytoplasmic + 8 tRNA(Tyr), cytoplasmic + 21 tRNA(Ala), cytoplasmic + 8 tRNA(Asn), cytoplasmic + 4 tRNA(Gln), cytoplasmic + 14 tRNA(Gly), cytoplasmic + 17 tRNA(Lys), cytoplasmic + 6 tRNA(Phe), cytoplasmic + 11 tRNA(Pro), cytoplasmic + 17 tRNA(Ser), cytoplasmic + 23 tRNA(Thr), cytoplasmic + 22 tRNA(Asp), cytoplasmic + KLMA 30398 peptide + 9 s_1583 + 16 s_1591  (cytoplasm)

15140. r_KLMA_30403_peptide_translation
   1729 ATP + 3458 H2O + 1729 GTP + 59 Val-tRNA(Val) + 38 Ile-tRNA(Ile) + 78 Leu-tRNA(Leu) + 21 Trp-tRNA(Trp) + 20 Met-tRNA(Met) + 5 Cys-tRNA(Cys) + 15 His-tRNA(His) + 29 Tyr-tRNA(Tyr) + 66 Ala-tRNA(Ala) + 41 Asn-tRNA(Asn) + 27 Gln-tRNA(Gln) + 42 Gly-tRNA(Gly) + 70 Lys-tRNA(Lys) + 44 Phe-tRNA(Phe) + 30 Pro-tRNA(Pro) + 61 Ser-tRNA(Ser) + 65 Thr-tRNA(Thr) + 64 Asp-tRNA(Asp) + 28 s_0428 + 61 s_0748 => 3458 H+ + 1729 ADP + 3458 phosphate + 1729 GDP + 59 tRNA(Val), cytoplasmic + 38 tRNA(Ile), cytoplasmic + 78 tRNA(Leu), cytoplasmic + 21 tRNA(Trp), cytoplasmic + 20 tRNA(Met), cytoplasmic + 5 tRNA(Cys), cytoplasmic + 15 tRNA(His), cytoplasmic + 29 tRNA(Tyr), cytoplasmic + 66 tRNA(Ala), cytoplasmic + 41 tRNA(Asn), cytoplasmic + 27 tRNA(Gln), cytoplasmic + 42 tRNA(Gly), cytoplasmic + 70 tRNA(Lys), cytoplasmic + 44 tRNA(Phe), cytoplasmic + 30 tRNA(Pro), cytoplasmic + 61 tRNA(Ser), cytoplasmic + 65 tRNA(Thr), cytoplasmic + 64 tRNA(Asp), cytoplasmic + KLMA 30403 peptide + 28 s_1583 + 61 s_1591  (cytoplasm)

15141. r_KLMA_30405_peptide_translation
   499 ATP + 998 H2O + 499 GTP + 17 Val-tRNA(Val) + 22 Ile-tRNA(Ile) + 17 Leu-tRNA(Leu) + 3 Trp-tRNA(Trp) + 8 Met-tRNA(Met) + 4 Cys-tRNA(Cys) + 5 His-tRNA(His) + 9 Tyr-tRNA(Tyr) + 13 Ala-tRNA(Ala) + 14 Asn-tRNA(Asn) + 6 Gln-tRNA(Gln) + 13 Gly-tRNA(Gly) + 25 Lys-tRNA(Lys) + 12 Phe-tRNA(Phe) + 7 Pro-tRNA(Pro) + 19 Ser-tRNA(Ser) + 9 Thr-tRNA(Thr) + 20 Asp-tRNA(Asp) + 10 s_0428 + 16 s_0748 => 998 H+ + 499 ADP + 998 phosphate + 499 GDP + 17 tRNA(Val), cytoplasmic + 22 tRNA(Ile), cytoplasmic + 17 tRNA(Leu), cytoplasmic + 3 tRNA(Trp), cytoplasmic + 8 tRNA(Met), cytoplasmic + 4 tRNA(Cys), cytoplasmic + 5 tRNA(His), cytoplasmic + 9 tRNA(Tyr), cytoplasmic + 13 tRNA(Ala), cytoplasmic + 14 tRNA(Asn), cytoplasmic + 6 tRNA(Gln), cytoplasmic + 13 tRNA(Gly), cytoplasmic + 25 tRNA(Lys), cytoplasmic + 12 tRNA(Phe), cytoplasmic + 7 tRNA(Pro), cytoplasmic + 19 tRNA(Ser), cytoplasmic + 9 tRNA(Thr), cytoplasmic + 20 tRNA(Asp), cytoplasmic + KLMA 30405 peptide + 10 s_1583 + 16 s_1591  (cytoplasm)

15142. r_KLMA_30412_peptide_translation
   593 ATP + 1186 H2O + 593 GTP + 17 Val-tRNA(Val) + 21 Ile-tRNA(Ile) + 42 Leu-tRNA(Leu) + 7 Trp-tRNA(Trp) + 4 Met-tRNA(Met) + 3 Cys-tRNA(Cys) + 8 His-tRNA(His) + 15 Tyr-tRNA(Tyr) + 16 Ala-tRNA(Ala) + 9 Asn-tRNA(Asn) + 5 Gln-tRNA(Gln) + 16 Gly-tRNA(Gly) + 8 Lys-tRNA(Lys) + 23 Phe-tRNA(Phe) + 15 Pro-tRNA(Pro) + 29 Ser-tRNA(Ser) + 16 Thr-tRNA(Thr) + 15 Asp-tRNA(Asp) + 16 s_0428 + 11 s_0748 => 1186 H+ + 593 ADP + 1186 phosphate + 593 GDP + 17 tRNA(Val), cytoplasmic + 21 tRNA(Ile), cytoplasmic + 42 tRNA(Leu), cytoplasmic + 7 tRNA(Trp), cytoplasmic + 4 tRNA(Met), cytoplasmic + 3 tRNA(Cys), cytoplasmic + 8 tRNA(His), cytoplasmic + 15 tRNA(Tyr), cytoplasmic + 16 tRNA(Ala), cytoplasmic + 9 tRNA(Asn), cytoplasmic + 5 tRNA(Gln), cytoplasmic + 16 tRNA(Gly), cytoplasmic + 8 tRNA(Lys), cytoplasmic + 23 tRNA(Phe), cytoplasmic + 15 tRNA(Pro), cytoplasmic + 29 tRNA(Ser), cytoplasmic + 16 tRNA(Thr), cytoplasmic + 15 tRNA(Asp), cytoplasmic + KLMA 30412 peptide + 16 s_1583 + 11 s_1591  (cytoplasm)

15143. r_KLMA_30418_peptide_translation
   1043 ATP + 2086 H2O + 1043 GTP + 38 Val-tRNA(Val) + 38 Ile-tRNA(Ile) + 48 Leu-tRNA(Leu) + 12 Trp-tRNA(Trp) + 10 Met-tRNA(Met) + 7 Cys-tRNA(Cys) + 22 His-tRNA(His) + 19 Tyr-tRNA(Tyr) + 38 Ala-tRNA(Ala) + 21 Asn-tRNA(Asn) + 30 Gln-tRNA(Gln) + 28 Gly-tRNA(Gly) + 26 Lys-tRNA(Lys) + 26 Phe-tRNA(Phe) + 18 Pro-tRNA(Pro) + 33 Ser-tRNA(Ser) + 34 Thr-tRNA(Thr) + 29 Asp-tRNA(Asp) + 24 s_0428 + 20 s_0748 => 2086 H+ + 1043 ADP + 2086 phosphate + 1043 GDP + 38 tRNA(Val), cytoplasmic + 38 tRNA(Ile), cytoplasmic + 48 tRNA(Leu), cytoplasmic + 12 tRNA(Trp), cytoplasmic + 10 tRNA(Met), cytoplasmic + 7 tRNA(Cys), cytoplasmic + 22 tRNA(His), cytoplasmic + 19 tRNA(Tyr), cytoplasmic + 38 tRNA(Ala), cytoplasmic + 21 tRNA(Asn), cytoplasmic + 30 tRNA(Gln), cytoplasmic + 28 tRNA(Gly), cytoplasmic + 26 tRNA(Lys), cytoplasmic + 26 tRNA(Phe), cytoplasmic + 18 tRNA(Pro), cytoplasmic + 33 tRNA(Ser), cytoplasmic + 34 tRNA(Thr), cytoplasmic + 29 tRNA(Asp), cytoplasmic + KLMA 30418 peptide + 24 s_1583 + 20 s_1591  (cytoplasm)

15144. r_KLMA_30421_peptide_translation
   1283 ATP + 2566 H2O + 1283 GTP + 60 Val-tRNA(Val) + 35 Ile-tRNA(Ile) + 60 Leu-tRNA(Leu) + 8 Trp-tRNA(Trp) + 14 Met-tRNA(Met) + 13 Cys-tRNA(Cys) + 11 His-tRNA(His) + 23 Tyr-tRNA(Tyr) + 49 Ala-tRNA(Ala) + 41 Asn-tRNA(Asn) + 27 Gln-tRNA(Gln) + 48 Gly-tRNA(Gly) + 37 Lys-tRNA(Lys) + 30 Phe-tRNA(Phe) + 28 Pro-tRNA(Pro) + 53 Ser-tRNA(Ser) + 27 Thr-tRNA(Thr) + 25 Asp-tRNA(Asp) + 18 s_0428 + 34 s_0748 => 2566 H+ + 1283 ADP + 2566 phosphate + 1283 GDP + 60 tRNA(Val), cytoplasmic + 35 tRNA(Ile), cytoplasmic + 60 tRNA(Leu), cytoplasmic + 8 tRNA(Trp), cytoplasmic + 14 tRNA(Met), cytoplasmic + 13 tRNA(Cys), cytoplasmic + 11 tRNA(His), cytoplasmic + 23 tRNA(Tyr), cytoplasmic + 49 tRNA(Ala), cytoplasmic + 41 tRNA(Asn), cytoplasmic + 27 tRNA(Gln), cytoplasmic + 48 tRNA(Gly), cytoplasmic + 37 tRNA(Lys), cytoplasmic + 30 tRNA(Phe), cytoplasmic + 28 tRNA(Pro), cytoplasmic + 53 tRNA(Ser), cytoplasmic + 27 tRNA(Thr), cytoplasmic + 25 tRNA(Asp), cytoplasmic + KLMA 30421 peptide + 18 s_1583 + 34 s_1591  (cytoplasm)

15145. r_KLMA_30424_peptide_translation
   1153 ATP + 2306 H2O + 1153 GTP + 40 Val-tRNA(Val) + 31 Ile-tRNA(Ile) + 51 Leu-tRNA(Leu) + 5 Trp-tRNA(Trp) + 6 Met-tRNA(Met) + 5 Cys-tRNA(Cys) + 10 His-tRNA(His) + 31 Tyr-tRNA(Tyr) + 47 Ala-tRNA(Ala) + 35 Asn-tRNA(Asn) + 21 Gln-tRNA(Gln) + 45 Gly-tRNA(Gly) + 39 Lys-tRNA(Lys) + 28 Phe-tRNA(Phe) + 29 Pro-tRNA(Pro) + 43 Ser-tRNA(Ser) + 29 Thr-tRNA(Thr) + 27 Asp-tRNA(Asp) + 20 s_0428 + 34 s_0748 => 2306 H+ + 1153 ADP + 2306 phosphate + 1153 GDP + 40 tRNA(Val), cytoplasmic + 31 tRNA(Ile), cytoplasmic + 51 tRNA(Leu), cytoplasmic + 5 tRNA(Trp), cytoplasmic + 6 tRNA(Met), cytoplasmic + 5 tRNA(Cys), cytoplasmic + 10 tRNA(His), cytoplasmic + 31 tRNA(Tyr), cytoplasmic + 47 tRNA(Ala), cytoplasmic + 35 tRNA(Asn), cytoplasmic + 21 tRNA(Gln), cytoplasmic + 45 tRNA(Gly), cytoplasmic + 39 tRNA(Lys), cytoplasmic + 28 tRNA(Phe), cytoplasmic + 29 tRNA(Pro), cytoplasmic + 43 tRNA(Ser), cytoplasmic + 29 tRNA(Thr), cytoplasmic + 27 tRNA(Asp), cytoplasmic + KLMA 30424 peptide + 20 s_1583 + 34 s_1591  (cytoplasm)

15146. r_KLMA_30426_peptide_translation
   1159 ATP + 2318 H2O + 1159 GTP + 39 Val-tRNA(Val) + 36 Ile-tRNA(Ile) + 64 Leu-tRNA(Leu) + 6 Trp-tRNA(Trp) + 12 Met-tRNA(Met) + 11 Cys-tRNA(Cys) + 15 His-tRNA(His) + 29 Tyr-tRNA(Tyr) + 31 Ala-tRNA(Ala) + 14 Asn-tRNA(Asn) + 17 Gln-tRNA(Gln) + 49 Gly-tRNA(Gly) + 48 Lys-tRNA(Lys) + 28 Phe-tRNA(Phe) + 26 Pro-tRNA(Pro) + 46 Ser-tRNA(Ser) + 30 Thr-tRNA(Thr) + 29 Asp-tRNA(Asp) + 17 s_0428 + 32 s_0748 => 2318 H+ + 1159 ADP + 2318 phosphate + 1159 GDP + 39 tRNA(Val), cytoplasmic + 36 tRNA(Ile), cytoplasmic + 64 tRNA(Leu), cytoplasmic + 6 tRNA(Trp), cytoplasmic + 12 tRNA(Met), cytoplasmic + 11 tRNA(Cys), cytoplasmic + 15 tRNA(His), cytoplasmic + 29 tRNA(Tyr), cytoplasmic + 31 tRNA(Ala), cytoplasmic + 14 tRNA(Asn), cytoplasmic + 17 tRNA(Gln), cytoplasmic + 49 tRNA(Gly), cytoplasmic + 48 tRNA(Lys), cytoplasmic + 28 tRNA(Phe), cytoplasmic + 26 tRNA(Pro), cytoplasmic + 46 tRNA(Ser), cytoplasmic + 30 tRNA(Thr), cytoplasmic + 29 tRNA(Asp), cytoplasmic + KLMA 30426 peptide + 17 s_1583 + 32 s_1591  (cytoplasm)

15147. r_KLMA_30430_peptide_translation
   681 ATP + 1362 H2O + 681 GTP + 26 Val-tRNA(Val) + 16 Ile-tRNA(Ile) + 36 Leu-tRNA(Leu) + 8 Trp-tRNA(Trp) + 8 Met-tRNA(Met) + 5 Cys-tRNA(Cys) + 15 His-tRNA(His) + 17 Tyr-tRNA(Tyr) + 15 Ala-tRNA(Ala) + 9 Asn-tRNA(Asn) + 14 Gln-tRNA(Gln) + 13 Gly-tRNA(Gly) + 25 Lys-tRNA(Lys) + 26 Phe-tRNA(Phe) + 13 Pro-tRNA(Pro) + 19 Ser-tRNA(Ser) + 22 Thr-tRNA(Thr) + 17 Asp-tRNA(Asp) + 16 s_0428 + 20 s_0748 => 1362 H+ + 681 ADP + 1362 phosphate + 681 GDP + 26 tRNA(Val), cytoplasmic + 16 tRNA(Ile), cytoplasmic + 36 tRNA(Leu), cytoplasmic + 8 tRNA(Trp), cytoplasmic + 8 tRNA(Met), cytoplasmic + 5 tRNA(Cys), cytoplasmic + 15 tRNA(His), cytoplasmic + 17 tRNA(Tyr), cytoplasmic + 15 tRNA(Ala), cytoplasmic + 9 tRNA(Asn), cytoplasmic + 14 tRNA(Gln), cytoplasmic + 13 tRNA(Gly), cytoplasmic + 25 tRNA(Lys), cytoplasmic + 26 tRNA(Phe), cytoplasmic + 13 tRNA(Pro), cytoplasmic + 19 tRNA(Ser), cytoplasmic + 22 tRNA(Thr), cytoplasmic + 17 tRNA(Asp), cytoplasmic + KLMA 30430 peptide + 16 s_1583 + 20 s_1591  (cytoplasm)

15148. r_KLMA_30435_peptide_translation
   853 ATP + 1706 H2O + 853 GTP + 34 Val-tRNA(Val) + 33 Ile-tRNA(Ile) + 47 Leu-tRNA(Leu) + 3 Trp-tRNA(Trp) + 9 Met-tRNA(Met) + 4 Cys-tRNA(Cys) + 10 His-tRNA(His) + 9 Tyr-tRNA(Tyr) + 30 Ala-tRNA(Ala) + 19 Asn-tRNA(Asn) + 15 Gln-tRNA(Gln) + 33 Gly-tRNA(Gly) + 27 Lys-tRNA(Lys) + 8 Phe-tRNA(Phe) + 15 Pro-tRNA(Pro) + 35 Ser-tRNA(Ser) + 22 Thr-tRNA(Thr) + 32 Asp-tRNA(Asp) + 18 s_0428 + 23 s_0748 => 1706 H+ + 853 ADP + 1706 phosphate + 853 GDP + 34 tRNA(Val), cytoplasmic + 33 tRNA(Ile), cytoplasmic + 47 tRNA(Leu), cytoplasmic + 3 tRNA(Trp), cytoplasmic + 9 tRNA(Met), cytoplasmic + 4 tRNA(Cys), cytoplasmic + 10 tRNA(His), cytoplasmic + 9 tRNA(Tyr), cytoplasmic + 30 tRNA(Ala), cytoplasmic + 19 tRNA(Asn), cytoplasmic + 15 tRNA(Gln), cytoplasmic + 33 tRNA(Gly), cytoplasmic + 27 tRNA(Lys), cytoplasmic + 8 tRNA(Phe), cytoplasmic + 15 tRNA(Pro), cytoplasmic + 35 tRNA(Ser), cytoplasmic + 22 tRNA(Thr), cytoplasmic + 32 tRNA(Asp), cytoplasmic + KLMA 30435 peptide + 18 s_1583 + 23 s_1591  (cytoplasm)

15149. r_KLMA_30449_peptide_translation
   601 ATP + 1202 H2O + 601 GTP + 19 Val-tRNA(Val) + 14 Ile-tRNA(Ile) + 32 Leu-tRNA(Leu) + 4 Trp-tRNA(Trp) + 7 Met-tRNA(Met) + 2 Cys-tRNA(Cys) + 4 His-tRNA(His) + 10 Tyr-tRNA(Tyr) + 13 Ala-tRNA(Ala) + 14 Asn-tRNA(Asn) + 9 Gln-tRNA(Gln) + 19 Gly-tRNA(Gly) + 23 Lys-tRNA(Lys) + 13 Phe-tRNA(Phe) + 18 Pro-tRNA(Pro) + 24 Ser-tRNA(Ser) + 21 Thr-tRNA(Thr) + 22 Asp-tRNA(Asp) + 12 s_0428 + 20 s_0748 => 1202 H+ + 601 ADP + 1202 phosphate + 601 GDP + 19 tRNA(Val), cytoplasmic + 14 tRNA(Ile), cytoplasmic + 32 tRNA(Leu), cytoplasmic + 4 tRNA(Trp), cytoplasmic + 7 tRNA(Met), cytoplasmic + 2 tRNA(Cys), cytoplasmic + 4 tRNA(His), cytoplasmic + 10 tRNA(Tyr), cytoplasmic + 13 tRNA(Ala), cytoplasmic + 14 tRNA(Asn), cytoplasmic + 9 tRNA(Gln), cytoplasmic + 19 tRNA(Gly), cytoplasmic + 23 tRNA(Lys), cytoplasmic + 13 tRNA(Phe), cytoplasmic + 18 tRNA(Pro), cytoplasmic + 24 tRNA(Ser), cytoplasmic + 21 tRNA(Thr), cytoplasmic + 22 tRNA(Asp), cytoplasmic + KLMA 30449 peptide + 12 s_1583 + 20 s_1591  (cytoplasm)

15150. r_KLMA_30450_peptide_translation
   749 ATP + 1498 H2O + 749 GTP + 24 Val-tRNA(Val) + 25 Ile-tRNA(Ile) + 32 Leu-tRNA(Leu) + 9 Trp-tRNA(Trp) + 11 Met-tRNA(Met) + 14 Cys-tRNA(Cys) + 10 His-tRNA(His) + 17 Tyr-tRNA(Tyr) + 19 Ala-tRNA(Ala) + 18 Asn-tRNA(Asn) + 15 Gln-tRNA(Gln) + 11 Gly-tRNA(Gly) + 31 Lys-tRNA(Lys) + 18 Phe-tRNA(Phe) + 7 Pro-tRNA(Pro) + 29 Ser-tRNA(Ser) + 10 Thr-tRNA(Thr) + 17 Asp-tRNA(Asp) + 19 s_0428 + 38 s_0748 => 1498 H+ + 749 ADP + 1498 phosphate + 749 GDP + 24 tRNA(Val), cytoplasmic + 25 tRNA(Ile), cytoplasmic + 32 tRNA(Leu), cytoplasmic + 9 tRNA(Trp), cytoplasmic + 11 tRNA(Met), cytoplasmic + 14 tRNA(Cys), cytoplasmic + 10 tRNA(His), cytoplasmic + 17 tRNA(Tyr), cytoplasmic + 19 tRNA(Ala), cytoplasmic + 18 tRNA(Asn), cytoplasmic + 15 tRNA(Gln), cytoplasmic + 11 tRNA(Gly), cytoplasmic + 31 tRNA(Lys), cytoplasmic + 18 tRNA(Phe), cytoplasmic + 7 tRNA(Pro), cytoplasmic + 29 tRNA(Ser), cytoplasmic + 10 tRNA(Thr), cytoplasmic + 17 tRNA(Asp), cytoplasmic + KLMA 30450 peptide + 19 s_1583 + 38 s_1591  (cytoplasm)

15151. r_KLMA_30456_peptide_translation
   1349 ATP + 2698 H2O + 1349 GTP + 53 Val-tRNA(Val) + 40 Ile-tRNA(Ile) + 60 Leu-tRNA(Leu) + 8 Trp-tRNA(Trp) + 8 Met-tRNA(Met) + 4 Cys-tRNA(Cys) + 17 His-tRNA(His) + 26 Tyr-tRNA(Tyr) + 37 Ala-tRNA(Ala) + 16 Asn-tRNA(Asn) + 23 Gln-tRNA(Gln) + 19 Gly-tRNA(Gly) + 59 Lys-tRNA(Lys) + 29 Phe-tRNA(Phe) + 40 Pro-tRNA(Pro) + 62 Ser-tRNA(Ser) + 38 Thr-tRNA(Thr) + 57 Asp-tRNA(Asp) + 21 s_0428 + 57 s_0748 => 2698 H+ + 1349 ADP + 2698 phosphate + 1349 GDP + 53 tRNA(Val), cytoplasmic + 40 tRNA(Ile), cytoplasmic + 60 tRNA(Leu), cytoplasmic + 8 tRNA(Trp), cytoplasmic + 8 tRNA(Met), cytoplasmic + 4 tRNA(Cys), cytoplasmic + 17 tRNA(His), cytoplasmic + 26 tRNA(Tyr), cytoplasmic + 37 tRNA(Ala), cytoplasmic + 16 tRNA(Asn), cytoplasmic + 23 tRNA(Gln), cytoplasmic + 19 tRNA(Gly), cytoplasmic + 59 tRNA(Lys), cytoplasmic + 29 tRNA(Phe), cytoplasmic + 40 tRNA(Pro), cytoplasmic + 62 tRNA(Ser), cytoplasmic + 38 tRNA(Thr), cytoplasmic + 57 tRNA(Asp), cytoplasmic + KLMA 30456 peptide + 21 s_1583 + 57 s_1591  (cytoplasm)

15152. r_KLMA_30461_peptide_translation
   901 ATP + 1802 H2O + 901 GTP + 45 Val-tRNA(Val) + 33 Ile-tRNA(Ile) + 42 Leu-tRNA(Leu) + 4 Trp-tRNA(Trp) + 15 Met-tRNA(Met) + 9 Cys-tRNA(Cys) + 17 His-tRNA(His) + 21 Tyr-tRNA(Tyr) + 28 Ala-tRNA(Ala) + 21 Asn-tRNA(Asn) + 13 Gln-tRNA(Gln) + 25 Gly-tRNA(Gly) + 23 Lys-tRNA(Lys) + 19 Phe-tRNA(Phe) + 13 Pro-tRNA(Pro) + 28 Ser-tRNA(Ser) + 29 Thr-tRNA(Thr) + 20 Asp-tRNA(Asp) + 23 s_0428 + 22 s_0748 => 1802 H+ + 901 ADP + 1802 phosphate + 901 GDP + 45 tRNA(Val), cytoplasmic + 33 tRNA(Ile), cytoplasmic + 42 tRNA(Leu), cytoplasmic + 4 tRNA(Trp), cytoplasmic + 15 tRNA(Met), cytoplasmic + 9 tRNA(Cys), cytoplasmic + 17 tRNA(His), cytoplasmic + 21 tRNA(Tyr), cytoplasmic + 28 tRNA(Ala), cytoplasmic + 21 tRNA(Asn), cytoplasmic + 13 tRNA(Gln), cytoplasmic + 25 tRNA(Gly), cytoplasmic + 23 tRNA(Lys), cytoplasmic + 19 tRNA(Phe), cytoplasmic + 13 tRNA(Pro), cytoplasmic + 28 tRNA(Ser), cytoplasmic + 29 tRNA(Thr), cytoplasmic + 20 tRNA(Asp), cytoplasmic + KLMA 30461 peptide + 23 s_1583 + 22 s_1591  (cytoplasm)

15153. r_KLMA_30468_peptide_translation
   903 ATP + 1806 H2O + 903 GTP + 30 Val-tRNA(Val) + 18 Ile-tRNA(Ile) + 58 Leu-tRNA(Leu) + 12 Trp-tRNA(Trp) + 10 Met-tRNA(Met) + 5 Cys-tRNA(Cys) + 9 His-tRNA(His) + 18 Tyr-tRNA(Tyr) + 42 Ala-tRNA(Ala) + 27 Asn-tRNA(Asn) + 16 Gln-tRNA(Gln) + 20 Gly-tRNA(Gly) + 31 Lys-tRNA(Lys) + 19 Phe-tRNA(Phe) + 26 Pro-tRNA(Pro) + 32 Ser-tRNA(Ser) + 27 Thr-tRNA(Thr) + 14 Asp-tRNA(Asp) + 23 s_0428 + 14 s_0748 => 1806 H+ + 903 ADP + 1806 phosphate + 903 GDP + 30 tRNA(Val), cytoplasmic + 18 tRNA(Ile), cytoplasmic + 58 tRNA(Leu), cytoplasmic + 12 tRNA(Trp), cytoplasmic + 10 tRNA(Met), cytoplasmic + 5 tRNA(Cys), cytoplasmic + 9 tRNA(His), cytoplasmic + 18 tRNA(Tyr), cytoplasmic + 42 tRNA(Ala), cytoplasmic + 27 tRNA(Asn), cytoplasmic + 16 tRNA(Gln), cytoplasmic + 20 tRNA(Gly), cytoplasmic + 31 tRNA(Lys), cytoplasmic + 19 tRNA(Phe), cytoplasmic + 26 tRNA(Pro), cytoplasmic + 32 tRNA(Ser), cytoplasmic + 27 tRNA(Thr), cytoplasmic + 14 tRNA(Asp), cytoplasmic + KLMA 30468 peptide + 23 s_1583 + 14 s_1591  (cytoplasm)

15154. r_KLMA_30477_peptide_translation
   943 ATP + 1886 H2O + 943 GTP + 35 Val-tRNA(Val) + 39 Ile-tRNA(Ile) + 46 Leu-tRNA(Leu) + 3 Trp-tRNA(Trp) + 9 Met-tRNA(Met) + 4 Cys-tRNA(Cys) + 10 His-tRNA(His) + 12 Tyr-tRNA(Tyr) + 42 Ala-tRNA(Ala) + 35 Asn-tRNA(Asn) + 22 Gln-tRNA(Gln) + 31 Gly-tRNA(Gly) + 28 Lys-tRNA(Lys) + 15 Phe-tRNA(Phe) + 17 Pro-tRNA(Pro) + 39 Ser-tRNA(Ser) + 28 Thr-tRNA(Thr) + 20 Asp-tRNA(Asp) + 10 s_0428 + 26 s_0748 => 1886 H+ + 943 ADP + 1886 phosphate + 943 GDP + 35 tRNA(Val), cytoplasmic + 39 tRNA(Ile), cytoplasmic + 46 tRNA(Leu), cytoplasmic + 3 tRNA(Trp), cytoplasmic + 9 tRNA(Met), cytoplasmic + 4 tRNA(Cys), cytoplasmic + 10 tRNA(His), cytoplasmic + 12 tRNA(Tyr), cytoplasmic + 42 tRNA(Ala), cytoplasmic + 35 tRNA(Asn), cytoplasmic + 22 tRNA(Gln), cytoplasmic + 31 tRNA(Gly), cytoplasmic + 28 tRNA(Lys), cytoplasmic + 15 tRNA(Phe), cytoplasmic + 17 tRNA(Pro), cytoplasmic + 39 tRNA(Ser), cytoplasmic + 28 tRNA(Thr), cytoplasmic + 20 tRNA(Asp), cytoplasmic + KLMA 30477 peptide + 10 s_1583 + 26 s_1591  (cytoplasm)

15155. r_KLMA_30480_peptide_translation
   895 ATP + 1790 H2O + 895 GTP + 35 Val-tRNA(Val) + 25 Ile-tRNA(Ile) + 49 Leu-tRNA(Leu) + 3 Trp-tRNA(Trp) + 6 Met-tRNA(Met) + 4 Cys-tRNA(Cys) + 6 His-tRNA(His) + 14 Tyr-tRNA(Tyr) + 35 Ala-tRNA(Ala) + 24 Asn-tRNA(Asn) + 12 Gln-tRNA(Gln) + 44 Gly-tRNA(Gly) + 39 Lys-tRNA(Lys) + 18 Phe-tRNA(Phe) + 21 Pro-tRNA(Pro) + 34 Ser-tRNA(Ser) + 20 Thr-tRNA(Thr) + 19 Asp-tRNA(Asp) + 15 s_0428 + 24 s_0748 => 1790 H+ + 895 ADP + 1790 phosphate + 895 GDP + 35 tRNA(Val), cytoplasmic + 25 tRNA(Ile), cytoplasmic + 49 tRNA(Leu), cytoplasmic + 3 tRNA(Trp), cytoplasmic + 6 tRNA(Met), cytoplasmic + 4 tRNA(Cys), cytoplasmic + 6 tRNA(His), cytoplasmic + 14 tRNA(Tyr), cytoplasmic + 35 tRNA(Ala), cytoplasmic + 24 tRNA(Asn), cytoplasmic + 12 tRNA(Gln), cytoplasmic + 44 tRNA(Gly), cytoplasmic + 39 tRNA(Lys), cytoplasmic + 18 tRNA(Phe), cytoplasmic + 21 tRNA(Pro), cytoplasmic + 34 tRNA(Ser), cytoplasmic + 20 tRNA(Thr), cytoplasmic + 19 tRNA(Asp), cytoplasmic + KLMA 30480 peptide + 15 s_1583 + 24 s_1591  (cytoplasm)

15156. r_KLMA_30485_peptide_translation
   1205 ATP + 2410 H2O + 1205 GTP + 42 Val-tRNA(Val) + 46 Ile-tRNA(Ile) + 63 Leu-tRNA(Leu) + 14 Trp-tRNA(Trp) + 22 Met-tRNA(Met) + 10 Cys-tRNA(Cys) + 14 His-tRNA(His) + 30 Tyr-tRNA(Tyr) + 32 Ala-tRNA(Ala) + 26 Asn-tRNA(Asn) + 22 Gln-tRNA(Gln) + 22 Gly-tRNA(Gly) + 42 Lys-tRNA(Lys) + 39 Phe-tRNA(Phe) + 18 Pro-tRNA(Pro) + 36 Ser-tRNA(Ser) + 39 Thr-tRNA(Thr) + 36 Asp-tRNA(Asp) + 22 s_0428 + 27 s_0748 => 2410 H+ + 1205 ADP + 2410 phosphate + 1205 GDP + 42 tRNA(Val), cytoplasmic + 46 tRNA(Ile), cytoplasmic + 63 tRNA(Leu), cytoplasmic + 14 tRNA(Trp), cytoplasmic + 22 tRNA(Met), cytoplasmic + 10 tRNA(Cys), cytoplasmic + 14 tRNA(His), cytoplasmic + 30 tRNA(Tyr), cytoplasmic + 32 tRNA(Ala), cytoplasmic + 26 tRNA(Asn), cytoplasmic + 22 tRNA(Gln), cytoplasmic + 22 tRNA(Gly), cytoplasmic + 42 tRNA(Lys), cytoplasmic + 39 tRNA(Phe), cytoplasmic + 18 tRNA(Pro), cytoplasmic + 36 tRNA(Ser), cytoplasmic + 39 tRNA(Thr), cytoplasmic + 36 tRNA(Asp), cytoplasmic + KLMA 30485 peptide + 22 s_1583 + 27 s_1591  (cytoplasm)

15157. r_KLMA_30491_peptide_translation
   1023 ATP + 2046 H2O + 1023 GTP + 38 Val-tRNA(Val) + 36 Ile-tRNA(Ile) + 42 Leu-tRNA(Leu) + 4 Trp-tRNA(Trp) + 7 Met-tRNA(Met) + Cys-tRNA(Cys) + 9 His-tRNA(His) + 21 Tyr-tRNA(Tyr) + 39 Ala-tRNA(Ala) + 26 Asn-tRNA(Asn) + 14 Gln-tRNA(Gln) + 26 Gly-tRNA(Gly) + 48 Lys-tRNA(Lys) + 27 Phe-tRNA(Phe) + 17 Pro-tRNA(Pro) + 41 Ser-tRNA(Ser) + 28 Thr-tRNA(Thr) + 39 Asp-tRNA(Asp) + 15 s_0428 + 33 s_0748 => 2046 H+ + 1023 ADP + 2046 phosphate + 1023 GDP + 38 tRNA(Val), cytoplasmic + 36 tRNA(Ile), cytoplasmic + 42 tRNA(Leu), cytoplasmic + 4 tRNA(Trp), cytoplasmic + 7 tRNA(Met), cytoplasmic + tRNA(Cys), cytoplasmic + 9 tRNA(His), cytoplasmic + 21 tRNA(Tyr), cytoplasmic + 39 tRNA(Ala), cytoplasmic + 26 tRNA(Asn), cytoplasmic + 14 tRNA(Gln), cytoplasmic + 26 tRNA(Gly), cytoplasmic + 48 tRNA(Lys), cytoplasmic + 27 tRNA(Phe), cytoplasmic + 17 tRNA(Pro), cytoplasmic + 41 tRNA(Ser), cytoplasmic + 28 tRNA(Thr), cytoplasmic + 39 tRNA(Asp), cytoplasmic + KLMA 30491 peptide + 15 s_1583 + 33 s_1591  (cytoplasm)

15158. r_KLMA_30497_peptide_translation
   3627 ATP + 7254 H2O + 3627 GTP + 103 Val-tRNA(Val) + 158 Ile-tRNA(Ile) + 203 Leu-tRNA(Leu) + 42 Trp-tRNA(Trp) + 52 Met-tRNA(Met) + 24 Cys-tRNA(Cys) + 41 His-tRNA(His) + 70 Tyr-tRNA(Tyr) + 67 Ala-tRNA(Ala) + 110 Asn-tRNA(Asn) + 50 Gln-tRNA(Gln) + 71 Gly-tRNA(Gly) + 124 Lys-tRNA(Lys) + 120 Phe-tRNA(Phe) + 55 Pro-tRNA(Pro) + 177 Ser-tRNA(Ser) + 102 Thr-tRNA(Thr) + 91 Asp-tRNA(Asp) + 73 s_0428 + 80 s_0748 => 7254 H+ + 3627 ADP + 7254 phosphate + 3627 GDP + 103 tRNA(Val), cytoplasmic + 158 tRNA(Ile), cytoplasmic + 203 tRNA(Leu), cytoplasmic + 42 tRNA(Trp), cytoplasmic + 52 tRNA(Met), cytoplasmic + 24 tRNA(Cys), cytoplasmic + 41 tRNA(His), cytoplasmic + 70 tRNA(Tyr), cytoplasmic + 67 tRNA(Ala), cytoplasmic + 110 tRNA(Asn), cytoplasmic + 50 tRNA(Gln), cytoplasmic + 71 tRNA(Gly), cytoplasmic + 124 tRNA(Lys), cytoplasmic + 120 tRNA(Phe), cytoplasmic + 55 tRNA(Pro), cytoplasmic + 177 tRNA(Ser), cytoplasmic + 102 tRNA(Thr), cytoplasmic + 91 tRNA(Asp), cytoplasmic + KLMA 30497 peptide + 73 s_1583 + 80 s_1591  (cytoplasm)

15159. r_KLMA_30504_peptide_translation
   607 ATP + 1214 H2O + 607 GTP + 27 Val-tRNA(Val) + 15 Ile-tRNA(Ile) + 38 Leu-tRNA(Leu) + 3 Trp-tRNA(Trp) + 6 Met-tRNA(Met) + 6 Cys-tRNA(Cys) + 5 His-tRNA(His) + 12 Tyr-tRNA(Tyr) + 14 Ala-tRNA(Ala) + 12 Asn-tRNA(Asn) + 9 Gln-tRNA(Gln) + 18 Gly-tRNA(Gly) + 23 Lys-tRNA(Lys) + 17 Phe-tRNA(Phe) + 12 Pro-tRNA(Pro) + 20 Ser-tRNA(Ser) + 16 Thr-tRNA(Thr) + 26 Asp-tRNA(Asp) + 10 s_0428 + 14 s_0748 => 1214 H+ + 607 ADP + 1214 phosphate + 607 GDP + 27 tRNA(Val), cytoplasmic + 15 tRNA(Ile), cytoplasmic + 38 tRNA(Leu), cytoplasmic + 3 tRNA(Trp), cytoplasmic + 6 tRNA(Met), cytoplasmic + 6 tRNA(Cys), cytoplasmic + 5 tRNA(His), cytoplasmic + 12 tRNA(Tyr), cytoplasmic + 14 tRNA(Ala), cytoplasmic + 12 tRNA(Asn), cytoplasmic + 9 tRNA(Gln), cytoplasmic + 18 tRNA(Gly), cytoplasmic + 23 tRNA(Lys), cytoplasmic + 17 tRNA(Phe), cytoplasmic + 12 tRNA(Pro), cytoplasmic + 20 tRNA(Ser), cytoplasmic + 16 tRNA(Thr), cytoplasmic + 26 tRNA(Asp), cytoplasmic + KLMA 30504 peptide + 10 s_1583 + 14 s_1591  (cytoplasm)

15160. r_KLMA_30505_peptide_translation
   1091 ATP + 2182 H2O + 1091 GTP + 32 Val-tRNA(Val) + 31 Ile-tRNA(Ile) + 39 Leu-tRNA(Leu) + 12 Trp-tRNA(Trp) + 9 Met-tRNA(Met) + 16 Cys-tRNA(Cys) + 18 His-tRNA(His) + 21 Tyr-tRNA(Tyr) + 39 Ala-tRNA(Ala) + 28 Asn-tRNA(Asn) + 9 Gln-tRNA(Gln) + 33 Gly-tRNA(Gly) + 29 Lys-tRNA(Lys) + 16 Phe-tRNA(Phe) + 25 Pro-tRNA(Pro) + 47 Ser-tRNA(Ser) + 48 Thr-tRNA(Thr) + 40 Asp-tRNA(Asp) + 25 s_0428 + 28 s_0748 => 2182 H+ + 1091 ADP + 2182 phosphate + 1091 GDP + 32 tRNA(Val), cytoplasmic + 31 tRNA(Ile), cytoplasmic + 39 tRNA(Leu), cytoplasmic + 12 tRNA(Trp), cytoplasmic + 9 tRNA(Met), cytoplasmic + 16 tRNA(Cys), cytoplasmic + 18 tRNA(His), cytoplasmic + 21 tRNA(Tyr), cytoplasmic + 39 tRNA(Ala), cytoplasmic + 28 tRNA(Asn), cytoplasmic + 9 tRNA(Gln), cytoplasmic + 33 tRNA(Gly), cytoplasmic + 29 tRNA(Lys), cytoplasmic + 16 tRNA(Phe), cytoplasmic + 25 tRNA(Pro), cytoplasmic + 47 tRNA(Ser), cytoplasmic + 48 tRNA(Thr), cytoplasmic + 40 tRNA(Asp), cytoplasmic + KLMA 30505 peptide + 25 s_1583 + 28 s_1591  (cytoplasm)

15161. r_KLMA_30509_peptide_translation
   1109 ATP + 2218 H2O + 1109 GTP + 47 Val-tRNA(Val) + 35 Ile-tRNA(Ile) + 55 Leu-tRNA(Leu) + 14 Trp-tRNA(Trp) + 14 Met-tRNA(Met) + 17 Cys-tRNA(Cys) + 9 His-tRNA(His) + 19 Tyr-tRNA(Tyr) + 50 Ala-tRNA(Ala) + 25 Asn-tRNA(Asn) + 8 Gln-tRNA(Gln) + 45 Gly-tRNA(Gly) + 22 Lys-tRNA(Lys) + 43 Phe-tRNA(Phe) + 17 Pro-tRNA(Pro) + 55 Ser-tRNA(Ser) + 34 Thr-tRNA(Thr) + 12 Asp-tRNA(Asp) + 12 s_0428 + 21 s_0748 => 2218 H+ + 1109 ADP + 2218 phosphate + 1109 GDP + 47 tRNA(Val), cytoplasmic + 35 tRNA(Ile), cytoplasmic + 55 tRNA(Leu), cytoplasmic + 14 tRNA(Trp), cytoplasmic + 14 tRNA(Met), cytoplasmic + 17 tRNA(Cys), cytoplasmic + 9 tRNA(His), cytoplasmic + 19 tRNA(Tyr), cytoplasmic + 50 tRNA(Ala), cytoplasmic + 25 tRNA(Asn), cytoplasmic + 8 tRNA(Gln), cytoplasmic + 45 tRNA(Gly), cytoplasmic + 22 tRNA(Lys), cytoplasmic + 43 tRNA(Phe), cytoplasmic + 17 tRNA(Pro), cytoplasmic + 55 tRNA(Ser), cytoplasmic + 34 tRNA(Thr), cytoplasmic + 12 tRNA(Asp), cytoplasmic + KLMA 30509 peptide + 12 s_1583 + 21 s_1591  (cytoplasm)

15162. r_KLMA_30523_peptide_translation
   377 ATP + 754 H2O + 377 GTP + 11 Val-tRNA(Val) + 16 Ile-tRNA(Ile) + 15 Leu-tRNA(Leu) + 2 Trp-tRNA(Trp) + 4 Met-tRNA(Met) + 2 Cys-tRNA(Cys) + 3 His-tRNA(His) + 9 Tyr-tRNA(Tyr) + 8 Ala-tRNA(Ala) + 9 Asn-tRNA(Asn) + 7 Gln-tRNA(Gln) + 13 Gly-tRNA(Gly) + 11 Lys-tRNA(Lys) + 7 Phe-tRNA(Phe) + 17 Pro-tRNA(Pro) + 9 Ser-tRNA(Ser) + 14 Thr-tRNA(Thr) + 13 Asp-tRNA(Asp) + 7 s_0428 + 11 s_0748 => 754 H+ + 377 ADP + 754 phosphate + 377 GDP + 11 tRNA(Val), cytoplasmic + 16 tRNA(Ile), cytoplasmic + 15 tRNA(Leu), cytoplasmic + 2 tRNA(Trp), cytoplasmic + 4 tRNA(Met), cytoplasmic + 2 tRNA(Cys), cytoplasmic + 3 tRNA(His), cytoplasmic + 9 tRNA(Tyr), cytoplasmic + 8 tRNA(Ala), cytoplasmic + 9 tRNA(Asn), cytoplasmic + 7 tRNA(Gln), cytoplasmic + 13 tRNA(Gly), cytoplasmic + 11 tRNA(Lys), cytoplasmic + 7 tRNA(Phe), cytoplasmic + 17 tRNA(Pro), cytoplasmic + 9 tRNA(Ser), cytoplasmic + 14 tRNA(Thr), cytoplasmic + 13 tRNA(Asp), cytoplasmic + KLMA 30523 peptide + 7 s_1583 + 11 s_1591  (cytoplasm)

15163. r_KLMA_30526_peptide_translation
   657 ATP + 1314 H2O + 657 GTP + 20 Val-tRNA(Val) + 30 Ile-tRNA(Ile) + 38 Leu-tRNA(Leu) + 2 Trp-tRNA(Trp) + 6 Met-tRNA(Met) + 9 Cys-tRNA(Cys) + 4 His-tRNA(His) + 4 Tyr-tRNA(Tyr) + 17 Ala-tRNA(Ala) + 7 Asn-tRNA(Asn) + 7 Gln-tRNA(Gln) + 24 Gly-tRNA(Gly) + 24 Lys-tRNA(Lys) + 8 Phe-tRNA(Phe) + 14 Pro-tRNA(Pro) + 24 Ser-tRNA(Ser) + 19 Thr-tRNA(Thr) + 23 Asp-tRNA(Asp) + 20 s_0428 + 28 s_0748 => 1314 H+ + 657 ADP + 1314 phosphate + 657 GDP + 20 tRNA(Val), cytoplasmic + 30 tRNA(Ile), cytoplasmic + 38 tRNA(Leu), cytoplasmic + 2 tRNA(Trp), cytoplasmic + 6 tRNA(Met), cytoplasmic + 9 tRNA(Cys), cytoplasmic + 4 tRNA(His), cytoplasmic + 4 tRNA(Tyr), cytoplasmic + 17 tRNA(Ala), cytoplasmic + 7 tRNA(Asn), cytoplasmic + 7 tRNA(Gln), cytoplasmic + 24 tRNA(Gly), cytoplasmic + 24 tRNA(Lys), cytoplasmic + 8 tRNA(Phe), cytoplasmic + 14 tRNA(Pro), cytoplasmic + 24 tRNA(Ser), cytoplasmic + 19 tRNA(Thr), cytoplasmic + 23 tRNA(Asp), cytoplasmic + KLMA 30526 peptide + 20 s_1583 + 28 s_1591  (cytoplasm)

15164. r_KLMA_30527_peptide_translation
   1413 ATP + 2826 H2O + 1413 GTP + 53 Val-tRNA(Val) + 48 Ile-tRNA(Ile) + 60 Leu-tRNA(Leu) + 9 Trp-tRNA(Trp) + 13 Met-tRNA(Met) + 10 Cys-tRNA(Cys) + 11 His-tRNA(His) + 19 Tyr-tRNA(Tyr) + 63 Ala-tRNA(Ala) + 40 Asn-tRNA(Asn) + 22 Gln-tRNA(Gln) + 61 Gly-tRNA(Gly) + 49 Lys-tRNA(Lys) + 18 Phe-tRNA(Phe) + 34 Pro-tRNA(Pro) + 58 Ser-tRNA(Ser) + 38 Thr-tRNA(Thr) + 34 Asp-tRNA(Asp) + 22 s_0428 + 44 s_0748 => 2826 H+ + 1413 ADP + 2826 phosphate + 1413 GDP + 53 tRNA(Val), cytoplasmic + 48 tRNA(Ile), cytoplasmic + 60 tRNA(Leu), cytoplasmic + 9 tRNA(Trp), cytoplasmic + 13 tRNA(Met), cytoplasmic + 10 tRNA(Cys), cytoplasmic + 11 tRNA(His), cytoplasmic + 19 tRNA(Tyr), cytoplasmic + 63 tRNA(Ala), cytoplasmic + 40 tRNA(Asn), cytoplasmic + 22 tRNA(Gln), cytoplasmic + 61 tRNA(Gly), cytoplasmic + 49 tRNA(Lys), cytoplasmic + 18 tRNA(Phe), cytoplasmic + 34 tRNA(Pro), cytoplasmic + 58 tRNA(Ser), cytoplasmic + 38 tRNA(Thr), cytoplasmic + 34 tRNA(Asp), cytoplasmic + KLMA 30527 peptide + 22 s_1583 + 44 s_1591  (cytoplasm)

15165. r_KLMA_30530_peptide_translation
   1145 ATP + 2290 H2O + 1145 GTP + 38 Val-tRNA(Val) + 30 Ile-tRNA(Ile) + 51 Leu-tRNA(Leu) + 5 Trp-tRNA(Trp) + 17 Met-tRNA(Met) + 6 Cys-tRNA(Cys) + 22 His-tRNA(His) + 17 Tyr-tRNA(Tyr) + 64 Ala-tRNA(Ala) + 27 Asn-tRNA(Asn) + 19 Gln-tRNA(Gln) + 40 Gly-tRNA(Gly) + 34 Lys-tRNA(Lys) + 18 Phe-tRNA(Phe) + 26 Pro-tRNA(Pro) + 45 Ser-tRNA(Ser) + 24 Thr-tRNA(Thr) + 30 Asp-tRNA(Asp) + 26 s_0428 + 33 s_0748 => 2290 H+ + 1145 ADP + 2290 phosphate + 1145 GDP + 38 tRNA(Val), cytoplasmic + 30 tRNA(Ile), cytoplasmic + 51 tRNA(Leu), cytoplasmic + 5 tRNA(Trp), cytoplasmic + 17 tRNA(Met), cytoplasmic + 6 tRNA(Cys), cytoplasmic + 22 tRNA(His), cytoplasmic + 17 tRNA(Tyr), cytoplasmic + 64 tRNA(Ala), cytoplasmic + 27 tRNA(Asn), cytoplasmic + 19 tRNA(Gln), cytoplasmic + 40 tRNA(Gly), cytoplasmic + 34 tRNA(Lys), cytoplasmic + 18 tRNA(Phe), cytoplasmic + 26 tRNA(Pro), cytoplasmic + 45 tRNA(Ser), cytoplasmic + 24 tRNA(Thr), cytoplasmic + 30 tRNA(Asp), cytoplasmic + KLMA 30530 peptide + 26 s_1583 + 33 s_1591  (cytoplasm)

15166. r_KLMA_30539_peptide_translation
   1293 ATP + 2586 H2O + 1293 GTP + 47 Val-tRNA(Val) + 35 Ile-tRNA(Ile) + 85 Leu-tRNA(Leu) + 15 Trp-tRNA(Trp) + 15 Met-tRNA(Met) + 5 Cys-tRNA(Cys) + 16 His-tRNA(His) + 28 Tyr-tRNA(Tyr) + 31 Ala-tRNA(Ala) + 37 Asn-tRNA(Asn) + 23 Gln-tRNA(Gln) + 25 Gly-tRNA(Gly) + 32 Lys-tRNA(Lys) + 51 Phe-tRNA(Phe) + 18 Pro-tRNA(Pro) + 67 Ser-tRNA(Ser) + 23 Thr-tRNA(Thr) + 31 Asp-tRNA(Asp) + 26 s_0428 + 36 s_0748 => 2586 H+ + 1293 ADP + 2586 phosphate + 1293 GDP + 47 tRNA(Val), cytoplasmic + 35 tRNA(Ile), cytoplasmic + 85 tRNA(Leu), cytoplasmic + 15 tRNA(Trp), cytoplasmic + 15 tRNA(Met), cytoplasmic + 5 tRNA(Cys), cytoplasmic + 16 tRNA(His), cytoplasmic + 28 tRNA(Tyr), cytoplasmic + 31 tRNA(Ala), cytoplasmic + 37 tRNA(Asn), cytoplasmic + 23 tRNA(Gln), cytoplasmic + 25 tRNA(Gly), cytoplasmic + 32 tRNA(Lys), cytoplasmic + 51 tRNA(Phe), cytoplasmic + 18 tRNA(Pro), cytoplasmic + 67 tRNA(Ser), cytoplasmic + 23 tRNA(Thr), cytoplasmic + 31 tRNA(Asp), cytoplasmic + KLMA 30539 peptide + 26 s_1583 + 36 s_1591  (cytoplasm)

15167. r_KLMA_30545_peptide_translation
   773 ATP + 1546 H2O + 773 GTP + 26 Val-tRNA(Val) + 27 Ile-tRNA(Ile) + 44 Leu-tRNA(Leu) + 10 Met-tRNA(Met) + 9 Cys-tRNA(Cys) + 7 His-tRNA(His) + 14 Tyr-tRNA(Tyr) + 18 Ala-tRNA(Ala) + 33 Asn-tRNA(Asn) + 20 Gln-tRNA(Gln) + 27 Gly-tRNA(Gly) + 27 Lys-tRNA(Lys) + 16 Phe-tRNA(Phe) + 13 Pro-tRNA(Pro) + 23 Ser-tRNA(Ser) + 20 Thr-tRNA(Thr) + 19 Asp-tRNA(Asp) + 11 s_0428 + 22 s_0748 => 1546 H+ + 773 ADP + 1546 phosphate + 773 GDP + 26 tRNA(Val), cytoplasmic + 27 tRNA(Ile), cytoplasmic + 44 tRNA(Leu), cytoplasmic + 10 tRNA(Met), cytoplasmic + 9 tRNA(Cys), cytoplasmic + 7 tRNA(His), cytoplasmic + 14 tRNA(Tyr), cytoplasmic + 18 tRNA(Ala), cytoplasmic + 33 tRNA(Asn), cytoplasmic + 20 tRNA(Gln), cytoplasmic + 27 tRNA(Gly), cytoplasmic + 27 tRNA(Lys), cytoplasmic + 16 tRNA(Phe), cytoplasmic + 13 tRNA(Pro), cytoplasmic + 23 tRNA(Ser), cytoplasmic + 20 tRNA(Thr), cytoplasmic + 19 tRNA(Asp), cytoplasmic + KLMA 30545 peptide + 11 s_1583 + 22 s_1591  (cytoplasm)

15168. r_KLMA_30556_peptide_translation
   1137 ATP + 2274 H2O + 1137 GTP + 34 Val-tRNA(Val) + 38 Ile-tRNA(Ile) + 56 Leu-tRNA(Leu) + 10 Trp-tRNA(Trp) + 14 Met-tRNA(Met) + 8 Cys-tRNA(Cys) + 18 His-tRNA(His) + 20 Tyr-tRNA(Tyr) + 27 Ala-tRNA(Ala) + 37 Asn-tRNA(Asn) + 21 Gln-tRNA(Gln) + 35 Gly-tRNA(Gly) + 44 Lys-tRNA(Lys) + 29 Phe-tRNA(Phe) + 27 Pro-tRNA(Pro) + 33 Ser-tRNA(Ser) + 25 Thr-tRNA(Thr) + 33 Asp-tRNA(Asp) + 21 s_0428 + 38 s_0748 => 2274 H+ + 1137 ADP + 2274 phosphate + 1137 GDP + 34 tRNA(Val), cytoplasmic + 38 tRNA(Ile), cytoplasmic + 56 tRNA(Leu), cytoplasmic + 10 tRNA(Trp), cytoplasmic + 14 tRNA(Met), cytoplasmic + 8 tRNA(Cys), cytoplasmic + 18 tRNA(His), cytoplasmic + 20 tRNA(Tyr), cytoplasmic + 27 tRNA(Ala), cytoplasmic + 37 tRNA(Asn), cytoplasmic + 21 tRNA(Gln), cytoplasmic + 35 tRNA(Gly), cytoplasmic + 44 tRNA(Lys), cytoplasmic + 29 tRNA(Phe), cytoplasmic + 27 tRNA(Pro), cytoplasmic + 33 tRNA(Ser), cytoplasmic + 25 tRNA(Thr), cytoplasmic + 33 tRNA(Asp), cytoplasmic + KLMA 30556 peptide + 21 s_1583 + 38 s_1591  (cytoplasm)

15169. r_KLMA_30557_peptide_translation
   729 ATP + 1458 H2O + 729 GTP + 23 Val-tRNA(Val) + 25 Ile-tRNA(Ile) + 29 Leu-tRNA(Leu) + 6 Trp-tRNA(Trp) + 10 Met-tRNA(Met) + 13 Cys-tRNA(Cys) + 9 His-tRNA(His) + 17 Tyr-tRNA(Tyr) + 10 Ala-tRNA(Ala) + 18 Asn-tRNA(Asn) + 14 Gln-tRNA(Gln) + 12 Gly-tRNA(Gly) + 29 Lys-tRNA(Lys) + 24 Phe-tRNA(Phe) + 12 Pro-tRNA(Pro) + 26 Ser-tRNA(Ser) + 22 Thr-tRNA(Thr) + 27 Asp-tRNA(Asp) + 10 s_0428 + 28 s_0748 => 1458 H+ + 729 ADP + 1458 phosphate + 729 GDP + 23 tRNA(Val), cytoplasmic + 25 tRNA(Ile), cytoplasmic + 29 tRNA(Leu), cytoplasmic + 6 tRNA(Trp), cytoplasmic + 10 tRNA(Met), cytoplasmic + 13 tRNA(Cys), cytoplasmic + 9 tRNA(His), cytoplasmic + 17 tRNA(Tyr), cytoplasmic + 10 tRNA(Ala), cytoplasmic + 18 tRNA(Asn), cytoplasmic + 14 tRNA(Gln), cytoplasmic + 12 tRNA(Gly), cytoplasmic + 29 tRNA(Lys), cytoplasmic + 24 tRNA(Phe), cytoplasmic + 12 tRNA(Pro), cytoplasmic + 26 tRNA(Ser), cytoplasmic + 22 tRNA(Thr), cytoplasmic + 27 tRNA(Asp), cytoplasmic + KLMA 30557 peptide + 10 s_1583 + 28 s_1591  (cytoplasm)

15170. r_KLMA_30562_peptide_translation
   595 ATP + 1190 H2O + 595 GTP + 26 Val-tRNA(Val) + 13 Ile-tRNA(Ile) + 34 Leu-tRNA(Leu) + 8 Trp-tRNA(Trp) + 5 Met-tRNA(Met) + Cys-tRNA(Cys) + 12 His-tRNA(His) + 9 Tyr-tRNA(Tyr) + 7 Ala-tRNA(Ala) + 11 Asn-tRNA(Asn) + 10 Gln-tRNA(Gln) + 17 Gly-tRNA(Gly) + 27 Lys-tRNA(Lys) + 12 Phe-tRNA(Phe) + 19 Pro-tRNA(Pro) + 18 Ser-tRNA(Ser) + 18 Thr-tRNA(Thr) + 16 Asp-tRNA(Asp) + 5 s_0428 + 29 s_0748 => 1190 H+ + 595 ADP + 1190 phosphate + 595 GDP + 26 tRNA(Val), cytoplasmic + 13 tRNA(Ile), cytoplasmic + 34 tRNA(Leu), cytoplasmic + 8 tRNA(Trp), cytoplasmic + 5 tRNA(Met), cytoplasmic + tRNA(Cys), cytoplasmic + 12 tRNA(His), cytoplasmic + 9 tRNA(Tyr), cytoplasmic + 7 tRNA(Ala), cytoplasmic + 11 tRNA(Asn), cytoplasmic + 10 tRNA(Gln), cytoplasmic + 17 tRNA(Gly), cytoplasmic + 27 tRNA(Lys), cytoplasmic + 12 tRNA(Phe), cytoplasmic + 19 tRNA(Pro), cytoplasmic + 18 tRNA(Ser), cytoplasmic + 18 tRNA(Thr), cytoplasmic + 16 tRNA(Asp), cytoplasmic + KLMA 30562 peptide + 5 s_1583 + 29 s_1591  (cytoplasm)